# Homologous recombination - Serratia sp. FS14
KEGG pathway serf03440
Organism: Serratia sp. FS14 (Prokaryotes > Bacteria > Enterobacteria > Serratia)
Derived from the reference map by orthology, which does not show that the pathway is active here.
Class: Genetic Information Processing > Replication and repair

## Genes
  L085_08500: ssDNA exonuclease RecJ [K07462; EC 3.1.-.-]
  L085_06180: single-stranded DNA-binding protein [K03111]
  L085_08570: single stranded DNA-binding protein [K03111]
  recF (L085_04605): recombination protein F [K03629]
  recO (L085_09785): DNA repair protein RecO [K03584]
  L085_23170: gap repair protein [K06187]
  recA (L085_00135): recombinase A [K03553]
  L085_04310: DNA polymerase I [K02335; EC 2.7.7.7]
  ruvA (L085_14865): Holliday junction DNA helicase RuvA [K03550]
  ruvB (L085_14870): Holliday junction DNA helicase RuvB [K03551; EC 5.6.2.4]
  ruvC (L085_14860): Holliday junction resolvase [K01159; EC 3.1.21.10]
  L085_04225: ATP-dependent DNA helicase RecG [K03655; EC 5.6.2.4]
  recB (L085_09015): exonuclease V subunit beta [K03582; EC 3.1.11.5]
  recC (L085_09005): exonuclease V subunit gamma [K03583; EC 3.1.11.5]
  recD (L085_09020): exonuclease V subunit alpha [K03581; EC 3.1.11.5]
  dnaE (L085_09220): DNA polymerase III subunit alpha [K02337; EC 2.7.7.7]
  L085_04600: DNA polymerase III subunit beta [K02338; EC 2.7.7.7]
  L085_23180: DNA polymerase III subunits gamma and tau [K02343; EC 2.7.7.7]
  holA (L085_22580): DNA polymerase III subunit delta [K02340; EC 2.7.7.7]
  L085_19155: DNA polymerase III subunit delta' [K02341; EC 2.7.7.7]
  L085_24130: DNA polymerase III subunit epsilon [K02342; EC 2.7.7.7]
  L085_12130: hypothetical protein [K02345; EC 2.7.7.7]
  L085_18990: DNA polymerase III subunit theta [K02345; EC 2.7.7.7]
  L085_01615: DNA polymerase III subunit chi [K02339; EC 2.7.7.7]
  L085_01045: DNA polymerase III subunit psi [K02344; EC 2.7.7.7]
  L085_03875: primosome assembly protein PriA [K04066; EC 5.6.2.4]
  L085_02140: primosomal replication protein N [K02686]
  L085_23195: primosomal replication protein n'' [K04067]
